Lactobacillus vini JP7.8.9 (Tjmoutinho/Lactobacillus), a genome-scale metabolic model of Liquorilactobacillus vini JP7.8.9: subsystems with one or two reactions
The model file names no subsystems; reactions are grouped by the subsystem or pathway that their identifiers have in BiGG, VMH, KEGG or MetaCyc, so a group may be only a fragment of its pathway.

Limonene and pinene degradation
1. trans-2-Methyl-5-isopropylhexa-2,5-dienal dehydrogenase, EC 1.2.1.-
   H2O + NAD + trans-2-Methyl-5-isopropylhexa-2,5-dienal <-> NADH + 2 H+ + trans-2-Methyl-5-isopropylhexa-2,5-dienoic acid  (cytosol)
   Genes: 1133851_._3_._peg_._1258
2. cis-2-Methyl-5-isopropylhexa-2,5-dienal dehydrogenase, EC 1.2.1.-
   H2O + NAD + cis-2-Methyl-5-isopropylhexa-2,5-dienal <-> NADH + 2 H+ + cis-2-Methyl-5-isopropylhexa-2,5-dienoic acid  (cytosol)
   Genes: 1133851_._3_._peg_._1258

S-adenosyl-L-methionine cycle I
1. S-ribosylhomocysteine lyase, EC 4.4.1.21
   S-Ribosylhomocysteine -> Homocysteine + 4-5-dihydroxy-2-3-pentanedione  (cytosol)
   Genes: 1133851_._3_._peg_._599

glycerol-3-phosphate to cytochrome bo oxidase electron transfer
1. sn-glycerol 3-phosphate:ubiquinone-8 oxidoreductase, EC 1.1.5.3, 1.1.99.5
   Glycerol-3-phosphate + Ubiquinone-8 -> Glycerone-phosphate + Ubiquinol-8  (cytosol)
   Genes: 1133851_._3_._peg_._887
2. anaerobic glycerol-3-phosphate dehydrogenase, EC 1.1.5.3, 1.1.99.5
   Glycerol-3-phosphate + 2-Demethylmenaquinone 8 <-> Glycerone-phosphate + 2-Demethylmenaquinol 8  (cytosol)
   Genes: 1133851_._3_._peg_._887

(aminomethyl)phosphonate degradation
1. diphosphate phosphohydrolase, EC 3.6.1.1
   H2O + PPi -> 2 Phosphate + H+  (cytosol)
   Genes: 1133851_._3_._peg_._2102

beta-Alanine metabolism
1. N-Acetyl-beta-alanine amidohydrolase, EC 3.5.1.21
   H2O + N-Acetyl-beta-alanine <-> Acetate + beta-Alanine  (cytosol)
   Genes: 1133851_._3_._peg_._1577 or 1133851_._3_._peg_._870
2. beta-alanyl-CoA ammonia-lyase (acryloyl-CoA-forming), EC 4.3.1.6
   beta-Alanyl-CoA <-> NH3 + Acrylyl-CoA  (cytosol)
   Genes: 1133851_._3_._peg_._1035 or 1133851_._3_._peg_._1036

Phosphonate and phosphinate metabolism
1. CTP:ethanolamine-phosphate cytidylyltransferase, EC 2.7.7.14
   CTP + Ciliatine <-> PPi + H+ + CMPciliatine  (cytosol)
   Genes: 1133851_._3_._peg_._1911 or 1133851_._3_._peg_._1912

Ascorbate and aldarate metabolism
1. galactarate hydro-lyase (5-dehydro-4-deoxy-D-glucarate-forming), EC 4.2.1.42
   D-Mucic acid -> H2O + 5-Dehydro-4-deoxy-D-glucarate  (cytosol)
   Genes: 1133851_._3_._peg_._662 or 1133851_._3_._peg_._978 or 1133851_._3_._peg_._979
2. rxn07493, EC 2.7.7.-, 2.7.7.69
   Phosphate + H+ + GDP-L-galactose <-> GDP + L-Galactose 1-phosphate  (cytosol)
   Genes: 1133851_._3_._peg_._1915

Taurine and hypotaurine metabolism
1. ATP:acetate phosphotransferase, EC 2.7.2.1, 2.7.2.15
   ATP + Acetate <-> ADP + Acetylphosphate  (cytosol)
   Genes: 1133851_._3_._peg_._1190 or 1133851_._3_._peg_._1191 or 1133851_._3_._peg_._1680 or 1133851_._3_._peg_._1681 or 1133851_._3_._peg_._2189 or 1133851_._3_._peg_._717 or 1133851_._3_._peg_._718
2. acetyl-CoA:phosphate acetyltransferase, EC 2.3.1.8
   Phosphate + Acetyl-CoA <-> CoA + Acetylphosphate  (cytosol)
   Genes: 1133851_._3_._peg_._256

pyruvate fermentation to opines
1. N-(D-1-carboxyethyl)-beta-alanine:NAD+ oxidoreductase (beta-alanine-forming), EC 1.5.1.26
   H2O + NAD + beta-Alanopine <-> NADH + Pyruvate + H+ + beta-Alanine  (cytosol)
   Genes: 1133851_._3_._peg_._2363

Phenylalanine metabolism
1. acetaldehyde:NAD+ oxidoreductase (CoA-acetylating), EC 1.2.1.10
   NAD + CoA + Acetaldehyde <-> NADH + Acetyl-CoA + H+  (cytosol)
   Genes: 1133851_._3_._peg_._1765
2. L-Phenylalanine:2-oxoglutarate aminotransferase, EC 2.6.1.1, 2.6.1.5, 2.6.1.57
   2-Oxoglutarate + L-Phenylalanine <-> L-Glutamate + Phenylpyruvate  (cytosol)
   Genes: 1133851_._3_._peg_._1033 or 1133851_._3_._peg_._991 or 1133851_._3_._peg_._2183

poly(ribitol phosphate) wall teichoic acid biosynthesis I (B. subtilis)
1. UDP-N-acetyl-D-mannosamine:N-acetyl-beta-D-glucosaminyldiphosphoundecaprenol beta-1,4-N-acetylmannosaminyltransferase, EC 2.4.1.187
   UDP-N-acetyl-D-mannosamine + Undecaprenyl diphospho N-acetyl-glucosamine <-> UDP + N-Acetyl-beta-D-mannosaminyl-1,4-N-acetyl-D- glucosaminyldiphosphoundecaprenol  (cytosol)
   Genes: 1133851_._3_._peg_._872 or 1133851_._3_._peg_._873

fructan biosynthesis
1. sucrose:sucrose 1'-beta-D-fructosyltransferase, EC 2.4.1.99
   2 Sucrose <-> D-Glucose + 1F-beta-D-Fructosylsucrose  (cytosol)
   Genes: 1133851_._3_._peg_._595

glycerol degradation I
1. glycerol transport in/out via diffusion reversible
   Glycerol [cytosol] <-> Glycerol [extracellular]
   Genes: 1133851_._3_._peg_._366

citrate lyase activation
1. ATP:3'-dephospho-CoA 5-triphosphoribosyltransferase, EC 2.4.2.52, 2.7.8.25
   ATP + Dephospho-CoA <-> Adenine + 2'-(5''-triphosphoribosyl)-3'-dephospho-CoA  (cytosol)
   Genes: 1133851_._3_._peg_._1548

Inositol phosphate metabolism
1. ATP:1D-myo-inositol-1,3,4,6-tetrakisphosphate 5-phosphotransferase, EC 2.7.1.140
   ATP + Inositol 1,3,4,6-tetrakisphosphate <-> ADP + Inositol 1,3,4,5,6-pentakisphosphate  (cytosol)
   Genes: 1133851_._3_._peg_._1129

Clavulanic acid biosynthesis
1. rxn03762, EC 2.5.1.66
   L-Arginine + Glyceraldehyde3-phosphate <-> Phosphate + H+ + L-N2-(2-Carboxyethyl)arginine  (cytosol)
   Genes: 1133851_._3_._peg_._1512 or 1133851_._3_._peg_._527

Synthesis and degradation of ketone bodies
1. acetyl-CoA:acetoacetyl-CoA C-acetyltransferase (thioester-hydrolysing, carboxymethyl-forming), EC 2.3.3.10, 4.1.3.5
   H2O + Acetyl-CoA + Acetoacetyl-CoA -> CoA + H+ + HMG-CoA  (cytosol)
   Genes: 1133851_._3_._peg_._1632

Arachidonic acid metabolism
1. Glutathione: 15-HPETE oxidoreductase, EC 1.11.1.9
   2 GSH + 15(S)-HPETE <-> H2O + Oxidized glutathione + 15(S)-HETE  (cytosol)
   Genes: 1133851_._3_._peg_._408
2. Glutathione: 5-HPETE oxidoreductase, EC 1.11.1.9
   2 GSH + 5(S)-HPETE <-> H2O + Oxidized glutathione + 5-HETE  (cytosol)
   Genes: 1133851_._3_._peg_._408

Ether lipid metabolism
1. rxn07261, EC 2.7.8.1
   CMP + 2 H+ + Plasmenylethanolamine <-> CDPethanolamine + 1-Alkenyl-2-acylglycerol  (cytosol)
   Genes: 1133851_._3_._peg_._1142 or 1133851_._3_._peg_._1143
2. CDPethanolamine:1-alkyl-2-acylglycerol ethanolaminephosphotransferase, EC 2.7.8.1
   CDPethanolamine + 1-Alkyl-2-acylglycerol <-> CMP + 2 H+ + 1-Alkyl-2-acylglycerophosphoethanolamine  (cytosol)
   Genes: 1133851_._3_._peg_._1142 or 1133851_._3_._peg_._1143

Lipoic acid metabolism
1. ATP:lipoate adenylyltransferase, EC 2.7.7.63
   ATP + Lipoate <-> PPi + Lipoyl-AMP  (cytosol)
   Genes: 1133851_._3_._peg_._134

succinoglycan biosynthesis
1. UDP galactose:undecaprenyl-phosphate galactose phosphotransferase, EC 2.7.8.6
   UDP-galactose + Undecaprenylphosphate <-> UMP + alpha-D-Galactosyl-diphosphoundecaprenol  (cytosol)
   Genes: 1133851_._3_._peg_._190

superoxide radicals degradation
1. Superoxide:superoxide oxidoreductase, EC 1.15.1.1
   2 H+ + 2 O2- -> O2 + H2O2  (cytosol)
   Genes: 1133851_._3_._peg_._146

Polycyclic aromatic hydrocarbon degradation
1. rxn03921, EC 1.2.1.-
   H2O + NAD + 1-Hydroxy-2-naphthaldehyde <-> NADH + 2 H+ + 1-Hydroxy-2-naphthoate  (cytosol)
   Genes: 1133851_._3_._peg_._1258
2. 2-formylbenzoate:NAD+ oxidoreductase, EC 1.2.1.78
   H2O + NAD + o-Formylbenzoic acid <-> NADH + 2 H+ + Phthalate  (cytosol)
   Genes: 1133851_._3_._peg_._1258

Lysine degradation
1. 6-Amino-2-oxohexanoate cyclation
   2-Oxo-6-aminocaproate -> H2O + H+ + delta1-Piperideine-2-carboxylate  (cytosol)
2. N2-(D-1-carboxylethyl)-L-lysine:NADP+ oxidoreductase (L-lysine-forming), EC 1.5.1.16
   H2O + NADP + Lysopine <-> NADPH + Pyruvate + L-Lysine + H+  (cytosol)
   Genes: 1133851_._3_._peg_._869

Chloroalkane and chloroalkene degradation
1. trans-3-Chloro-2-propene-1-ol:NAD+ oxidoreductase, EC 1.1.1.1
   NAD + trans-3-Chloro-2-propene-1-ol <-> NADH + H+ + 3-Chloroallyl aldehyde  (cytosol)
   Genes: 1133851_._3_._peg_._1765
2. cis-3-Chloro-2-propene-1-ol:NAD+ oxidoreductase, EC 1.1.1.1
   NAD + cis-3-Chloro-2-propene-1-ol <-> NADH + H+ + cis-3-Chloroallyl aldehyde  (cytosol)
   Genes: 1133851_._3_._peg_._1765

Flavone and flavonol biosynthesis
1. S-Adenosyl-L-methionine:5,7,4'-trihydroxyflavone 4'-O-methyltransferase, EC 2.1.1.75
   S-Adenosyl-L-methionine + Apigenin <-> S-Adenosyl-homocysteine + H+ + Acacetin  (cytosol)
   Genes: 1133851_._3_._peg_._2290

Butanoate metabolism
1. (R)-Acetoin racemase, EC 5.1.2.4
   ACTN <-> (S)-Acetoin  (cytosol)
   Genes: 1133851_._3_._peg_._2267 or 1133851_._3_._peg_._2282
2. Acetoacetate:CoA ligase (AMP-forming), EC 6.2.1.16
   ATP + CoA + Acetoacetate -> PPi + AMP + H+ + Acetoacetyl-CoA  (cytosol)
   Genes: 1133851_._3_._peg_._1409 or 1133851_._3_._peg_._396 or 1133851_._3_._peg_._398

rubber biosynthesis
1. Farnesyl diphosphate:Isopentenyl diphosphate farnesyl cistransferase, EC 2.5.1.-
   Isopentenyldiphosphate + Farnesyldiphosphate -> PPi + H+ + trans,trans,cis-Geranylgeranyl diphosphate  (cytosol)
   Genes: 1133851_._3_._peg_._706

Nitrogen metabolism
1. nitrite:NADP+ oxidoreductase, EC 1.7.1.2, 1.7.1.3
   H2O + NADP + Nitrite <-> NADPH + H+ + Nitrate  (cytosol)
   Genes: 1133851_._3_._peg_._1826 or 1133851_._3_._peg_._1827

sophoraflavanone G biosynthesis
1. dimethylallyl-diphosphate:leachianone-G 2''-dimethylallyltransferase, EC 2.5.1.71
   DMAPP + Leachianone G <-> PPi + H+ + Sophoraflavanone G  (cytosol)
   Genes: 1133851_._3_._peg_._1195

glycerol degradation V
1. Phosphoenolpyruvate:glycerone phosphotransferase, EC 2.7.1.121
   Phosphoenolpyruvate + Glycerone <-> Pyruvate + Glycerone-phosphate  (cytosol)
   Genes: 1133851_._3_._peg_._1437 or 1133851_._3_._peg_._1437 or 1133851_._3_._peg_._1438 or 1133851_._3_._peg_._1439

Fatty Acid Degradation
1. primary_alcohol:NAD+ oxidoreductase, EC 1.1.1.1, 1.1.1.71
   NAD + 1-Alcohol <-> NADH + H+ + RCHO  (cytosol)
   Genes: 1133851_._3_._peg_._1765

heterolactic fermentation
1. rxn11040, EC 1.1.1.343, 1.1.1.44
   NAD + 6-Phospho-D-gluconate <-> NADH + CO2 + D-Ribulose5-phosphate  (cytosol)
   Genes: 1133851_._3_._peg_._362 or 1133851_._3_._peg_._787

ATP biosynthesis
1. F(1)-ATPase, EC 3.6.3.14, 7.1.2.2
   ADP [cytosol] + Phosphate [cytosol] + 4 H+ [extracellular] <-> H2O [cytosol] + ATP [cytosol] + 3 H+ [cytosol]
   Genes: 1133851_._3_._peg_._652 and 1133851_._3_._peg_._653 and 1133851_._3_._peg_._654 and 1133851_._3_._peg_._655 and 1133851_._3_._peg_._656

superpathway of methylglyoxal degradation
1. D-lactate dehydrogenase, EC 1.1.-.-, 1.1.2.4, 1.1.5.-
   D-Lactate + Ubiquinone-8 -> Pyruvate + Ubiquinol-8  (cytosol)
   Genes: 1133851_._3_._peg_._1032 or 1133851_._3_._peg_._1450 or 1133851_._3_._peg_._701 or 1133851_._3_._peg_._989

aerobic respiration I (cytochrome c)
1. dihydronicotinamide adenine dinucleotide-coenzyme Q reductase, EC 1.6.5.2, 1.6.5.3, 1.6.5.9
   NADH + H+ + Ubiquinone-8 -> NAD + Ubiquinol-8  (cytosol)
   Genes: 1133851_._3_._peg_._1554

4-hydroxyphenylacetate degradation
1. 5-Oxopent-3-ene-1,2,5-tricarboxylate carboxy-lyase, EC 4.1.1.68
   H+ + 5-Carboxy-2-oxohept-3-enedioate <-> CO2 + 2-Oxohept-3-enedioate  (cytosol)
   Genes: 1133851_._3_._peg_._883

dibenzothiophene desulfurization
1. 2'-hydroxybiphenyl-2-sulfinate sulfohydrolase, EC 3.13.1.3
   H2O + 2'-Hydroxybiphenyl-2-sulfinate <-> Sulfite + 2-Biphenylol  (cytosol)
   Genes: 1133851_._3_._peg_._108 or 1133851_._3_._peg_._1634

lactose degradation II
1. 3-Ketolactose galactohydrolase, EC 3.2.1.23
   H2O + 3-Ketolactose <-> beta-D-Glucose + 3-Keto-beta-D-galactose  (cytosol)
   Genes: 1133851_._3_._peg_._211 or 1133851_._3_._peg_._212

Carotenoid biosynthesis
1. violaxanthin-neoxanthin isomerase (epoxide-opening), EC 5.3.99.9
   Violaxanthin <-> Neoxanthin  (cytosol)
   Genes: 1133851_._3_._peg_._2349 or 1133851_._3_._peg_._284
2. violaxanthin-neoxanthin isomerase (epoxide-opening), EC 5.3.99.9
   9'-cis-Neoxanthin <-> 9-cis-Violaxanthin  (cytosol)
   Genes: 1133851_._3_._peg_._2349 or 1133851_._3_._peg_._284

Cyanoamino acid metabolism
1. (Z)-phenylacetaldehyde-oxime hydro-lyase, EC 4.99.1.7
   (Z)-Phenylacetaldehyde oxime <-> H2O + Benzyl cyanide  (cytosol)
   Genes: 1133851_._3_._peg_._2301

Metabolism of xenobiotics by cytochrome P450
1. Trichloroethanol:NAD+ oxidoreductase, EC 1.1.1.1
   NADH + H+ + Chloral hydrate <-> H2O + NAD + Trichloroethanol  (cytosol)
   Genes: 1133851_._3_._peg_._1765

Glycosphingolipid biosynthesis - ganglio series
1. CMP-N-acetylneuraminate:alpha-N-acetylneuraminyl-2,3-beta-D-galactoside alpha-2,8-N-acetylneuraminyltransferase, EC 2.4.99.8
   CMP-N-acetylneuraminate + GM3 <-> CMP + H+ + GD3  (cytosol)
   Genes: 1133851_._3_._peg_._1335
2. D-Galactosyl-N-acetyl-D-galactosaminyl-(N-acetylneuraminyl)-D- galactosyl-D-glucosylceramide galactohydrolase, EC 3.2.1.23
   H2O + GM1 <-> Galactose + GM2  (cytosol)
   Genes: 1133851_._3_._peg_._211 or 1133851_._3_._peg_._212

L-methionine salvage from L-homocysteine
1. S-methylmethionine homocysteine transmethylase, EC 2.1.1.10
   Homocysteine + S-Methyl-L-methionine <-> 2 L-Methionine + H+  (cytosol)
   Genes: 1133851_._3_._peg_._1102

long-chain fatty acid activation
1. acyl-coenzyme A ligase, EC 6.2.1.3
   ATP + CoA + ocdca -> PPi + AMP + H+ + strcoa  (cytosol)
   Genes: 1133851_._3_._peg_._1409 or 1133851_._3_._peg_._396 or 1133851_._3_._peg_._398
2. acyl-coenzyme A ligase, EC 6.2.1.3
   ATP + CoA + Myristic acid -> PPi + AMP + H+ + Myristoyl-CoA  (cytosol)
   Genes: 1133851_._3_._peg_._1409 or 1133851_._3_._peg_._396 or 1133851_._3_._peg_._398

L-lysine biosynthesis V
1. rxn04658, EC 1.2.1.-
   NADPH + H+ + N2-Acetyl-L-aminoadipyl-delta-phosphate -> NADP + Phosphate + N2-Acetyl-L-aminoadipate semialdehyde  (cytosol)
   Genes: 1133851_._3_._peg_._1258

superpathway of cytosolic glycolysis (plants), pyruvate dehydrogenase and TCA cycle
1. 2-Oxoglutarate dehydrogenase complex, EC 1.2.1.M9, 1.2.4.2, 1.8.1.4
   NAD + CoA + 2-Oxoglutarate <-> NADH + CO2 + Succinyl-CoA  (cytosol)
   Genes: 1133851_._3_._peg_._490 or 1133851_._3_._peg_._491

Drug metabolism - other enzymes
1. 5-fluorouridine monophosphate:diphosphate phospho-alpha-D-ribosyl-transferase, EC 2.4.2.10
   PRPP + 5-FU <-> PPi + 5-Fluorouridine monophosphate  (cytosol)
   Genes: 1133851_._3_._peg_._1064
2. 5'-deoxy-5-fluorocytidine aminohydrolase, EC 3.5.4.5
   H2O + H+ + 5'-Deoxy-5-fluorocytidine <-> NH3 + Doxifluridine  (cytosol)
   Genes: 1133851_._3_._peg_._1339

C5-Branched dibasic acid metabolism
1. methyloxaloacetate carboxy-lyase (2-oxobutanoate-forming), EC 4.1.1.3
   CO2 + 2-Oxobutyrate <-> H+ + Methyloxaloacetate  (cytosol)
   Genes: 1133851_._3_._peg_._627 or 1133851_._3_._peg_._628 or 1133851_._3_._peg_._629

sedoheptulose bisphosphate bypass
1. ATP:Sedoheptulose 7-phosphate 1-phosphotransferase, EC 2.7.1.11
   ATP + Sedoheptulose7-phosphate <-> ADP + H+ + Sedoheptulose 1,7-bisphosphate  (cytosol)
   Genes: 1133851_._3_._peg_._1075

Polyketide sugar unit biosynthesis
1. dTDP-4-amino-4,6-dideoxy-D-glucose ammonia-lyase(dTDP-3-oxo-4,6-dideoxy-D-glucose-forming), EC 4.3.1.-
   dTDP-4-amino-4,6-dideoxy-D-glucose <-> NH3 + dTDP-3-oxo-4,6-dideoxy-D-glucose  (cytosol)
   Genes: 1133851_._3_._peg_._1690

pentose phosphate pathway (oxidative branch) I
1. D-glucose-6-phosphate:NADP+ 1-oxidoreductase, EC 1.1.1.363, 1.1.1.49
   NADP + D-glucose-6-phosphate <-> NADPH + H+ + 6-phospho-D-glucono-1-5-lactone  (cytosol)
   Genes: 1133851_._3_._peg_._1921

Monoterpenoid biosynthesis
1. geranyl-diphosphate diphosphate-lyase [(3R)-linalool-forming], EC 4.2.3.26
   H2O + Geranyldiphosphate <-> PPi + H+ + Linalool  (cytosol)
   Genes: 1133851_._3_._peg_._2500

2'-deoxymugineic acid phytosiderophore biosynthesis
1. S-adenosyl-L-methionine:S-adenosyl-L-methionine 3-amino-3-carboxypropyltransferase, EC 2.5.1.43
   3 S-Adenosyl-L-methionine <-> 4 H+ + 3 5-Methylthioadenosine + Nicotianamine  (cytosol)
   Genes: 1133851_._3_._peg_._463

superpathway of pentose and pentitol degradation
1. D-Arabinonate hydro-lyase, EC 4.2.1.5
   D-Arabinonate <-> H2O + 2-Dehydro-3-deoxy-D-xylonate  (cytosol)
   Genes: 1133851_._3_._peg_._681

enterobacterial common antigen biosynthesis
1. UDP-N-acetyl-D-glucosamine:undecaprenyl-phosphate N-acetyl-D-glucosamine phosphotransferase, EC 2.7.8.33
   UDP-N-acetylglucosamine + Undecaprenylphosphate -> UMP + Undecaprenyl diphospho N-acetyl-glucosamine  (cytosol)

superpathway of chorismate metabolism
1. 1,4-dihydroxy-2-naphthoate octaprenyltransferase, EC 2.5.1.74
   1-4-Dihydroxy-2-naphthoate + Farnesylfarnesylgeraniol -> CO2 + PPi + 2-Demethylmenaquinol 8  (cytosol)
2. S-adenosylmethione:2-demthylmenaquinole methyltransferase (menaquinone 8), EC 2.1.1.163
   S-Adenosyl-L-methionine + 2-Demethylmenaquinol 8 -> S-Adenosyl-homocysteine + H+ + Menaquinol 8  (cytosol)

L-leucine degradation I
1. 4-methyl-2-oxopentanoate:NAD+ oxidoreductase (CoA-mehtylpropanoylating), EC 1.2.1.25
   NAD + CoA + 4MOP -> NADH + CO2 + Isovaleryl-CoA  (cytosol)

superpathway of ergosterol biosynthesis I
1. Squalene synthase, EC 2.5.1.21
   NADP + 2 PPi + H+ + Supraene -> NADPH + 2 Farnesyldiphosphate  (cytosol)

L-isoleucine degradation I
1. (S)-3-methyl-2-oxopentanoate:NAD+ 2-oxidoreductase (CoA-methylbutanoylating), EC 1.2.1.-, 1.2.1.25
   NAD + CoA + 3MOP -> NADH + CO2 + 2-Methylbutyryl-CoA  (cytosol)